SRR9275238.asm1 (Gibbons-Lab/2021_microbiome_course_data): Nucleotide Metabolism
Organism: an organism or community that the file does not name
16 reactions and 15 genes.
The model file names no subsystems; reactions are grouped by the subsystem or pathway that their identifiers have in BiGG, VMH, KEGG or MetaCyc, so a group may be only a fragment of its pathway.

- AMP + Inorganic triphosphate ⇌ ADP + Diphosphate in the cytosol. Adenylate kinase (Inorganic triphosphate) (EC 2.7.4.3), encoded by k141_44_74.
- AMP + Inorganic triphosphate ⇌ ADP + Diphosphate in the cytosol. Adenylate kinase (Inorganic triphosphate), encoded by k141_44_74.
- ADPribose + H2O → AMP + Alpha-D-Ribose 5-phosphate + 2 H+ in the cytosol. ADPribose diphosphatase, encoded by k141_37_56.
- 5-amino-1-(5-phospho-D-ribosyl)imidazole + ATP + Bicarbonate → 5-amino-1-(5-phospho-D-ribosyl)imidazole-4-carboxylate + ADP + H+ + Phosphate in the cytosol. NCAIR synthetase and NCAIR mutase, encoded by k141_8_46 and k141_8_47.
- L-Aspartate + Carbamoyl phosphate → N-Carbamoyl-L-aspartate + H+ + Phosphate in the cytosol. Aspartate carbamoyltransferase, encoded by k141_58_8.
- ATP + Pyridoxamine → ADP + Pyridoxamine 5'-phosphate + H+ in the cytosol. ATP pyridoxal 5'-phosphotransferase, encoded by k141_21_18.
- Cytidine + DTTP ⇌ CMP + DTDP + H+ in the cytosol. DTTP cytidine 5'-phosphotransferase, no gene assigned.
- DTTP + NAD+ ⇌ DTDP + NADP+ + H+ in the cytosol. NAD kinase dTTP, encoded by k141_12_45.
- ATP + Ammonium + UTP → ADP + CTP + 2 H+ + Phosphate in the cytosol. CTP synthase  NH3 (EC 6.3.4.2), encoded by k141_53_24.
- (S)-Dihydroorotate + NAD+ → H+ + NADH + Orotate in the cytosol. Dihydoorotic acid dehydrogenase NAD, encoded by k141_58_3 and k141_58_4.
- ATP + Deoxyribose → 2-Deoxy-D-ribose 5-phosphate + ADP + H+ in the cytosol. Deoxyribokinase, encoded by k141_43_24.
- ATP + L-Glutamate + TRNA (Glu) → AMP + L-Glutamyl-tRNA(Glu) + Diphosphate in the cytosol. Glutamyl-tRNA synthetase, encoded by k141_51_5.
- 5-Methylcytosine + H2O + H+ → Ammonium + Thymine in the cytosol. 5-Methylcytosine aminohydrolase (EC 3.5.4.1), encoded by k141_13_18 or k141_46_40.
- Inosine + Phosphate ⇌ Hypoxanthine + Alpha-D-Ribose 1-phosphate in the cytosol. Purine-nucleoside phosphorylase (Inosine), no gene assigned.
- Phosphate + Xanthosine ⇌ Alpha-D-Ribose 1-phosphate + Xanthine in the cytosol. Purine-nucleoside phosphorylase (Xanthosine), no gene assigned.
- Cytidine + ITP → CMP + IDP + H+ in the cytosol. ITP cytidine 5'-phosphotransferase, encoded by k141_26_3.

Genes: k141_44_74, k141_37_56, k141_8_46, k141_8_47, k141_58_8, k141_21_18, k141_53_24, k141_58_3, k141_58_4, k141_43_24, k141_51_5, k141_13_18, k141_46_40, k141_12_45, k141_26_3